P2_A5 (Mvgnu/glyclact): Transport, Outer Membrane
Organism: an organism or community that the file does not name
16 reactions.
The model file names no subsystems; reactions are grouped by the subsystem or pathway that their identifiers have in BiGG, VMH, KEGG or MetaCyc, so a group may be only a fragment of its pathway.

1. 2 5 diketo D gluconate transport via diffusion  extracellular to periplasm (25DKGLCNtex)
   2,5-diketo-D-gluconate [extracellular space] ⇌ 2,5-diketo-D-gluconate [periplasm]

2. 3-methylbutanoic acid transport via diffusion (extracellular to periplasm) (3MBtex)
   3-Methylbutanoic acid [extracellular space] ⇌ 3-Methylbutanoic acid [periplasm]

3. D amino valeric acid transport via diffusion  extracellular to periplasm (5APTNtex)
   5-Aminopentanoate [extracellular space] ⇌ 5-Aminopentanoate [periplasm]

4. Arsenate transporter (extracellular to periplasm) (ASO4tex)
   Arsenate [extracellular space] ⇌ Arsenate [periplasm]

5. Benzoate transport via diffusion (extracellular to periplasm) (BZtex)
   Benzoate [extracellular space] ⇌ Benzoate [periplasm]

6. Co transport via diffusion (extracellular to periplasm) (COt_1)
   Carbon monoxide [extracellular space] ⇌ Carbon monoxide [periplasm]
   Genes: none (spontaneous)

7. D lysine transport via diffusion  extracellular to periplasm (DLYStex)
   D-Lysine [extracellular space] ⇌ D-Lysine [periplasm]

8. D ornithine transport via diffusion  extracellular to periplasm (DORNtex)
   D-Ornithine [extracellular space] ⇌ D-Ornithine [periplasm]

9. Ferric-dicitrate transport via ton system (extracellular) (FE3DCITtonex)
   Fe(III)dicitrate [extracellular space] + H+ [periplasm] → Fe(III)dicitrate [periplasm] + H+ [cytosol]

10. Fe-enterobactin transport via ton system (extracellular) (FEENTERtonex)
   Fe-enterobactin [extracellular space] + H+ [periplasm] → Fe-enterobactin [periplasm] + H+ [cytosol]

11. Maltohexaose transport via diffusion (extracellular to periplasm) irreversible (MALTHXtexi)
   Maltohexaose [extracellular space] → Maltohexaose [periplasm]

12. MaltoseMaltotriose transport via diffusion (extracellular to periplasm) irreversible (MALTtexi)
   Maltose [extracellular space] → Maltose [periplasm]

13. R 3 Hydroxy acid transport diffusion C80  extracellular to periplasm (RHA80tex)
   3 hydroxyoctanoic acid [periplasm] ⇌ 3 hydroxyoctanoic acid [extracellular space]

14. Trinitrotoluene transport via diffusion  extracellular to periplasm  irreversible (TNTtex)
   2 4 6 Trinitrotoluene [extracellular space] → 2 4 6 Trinitrotoluene [periplasm]

15. Vanillin transport via diffusion  extracellular to periplasm (VANLNtex)
   Vanillin [extracellular space] ⇌ Vanillin [periplasm]

16. Vanillate transport via diffusion  extracellular to periplasm (VANLTtex)
   Vanillate [extracellular space] ⇌ Vanillate [periplasm]